SRR9206304.asm1 (Gibbons-Lab/2021_microbiome_course_data): Cofactor and Prosthetic Group Biosynthesis
Organism: an organism or community that the file does not name
125 reactions and 106 genes.
The model file names no subsystems; reactions are grouped by the subsystem or pathway that their identifiers have in BiGG, VMH, KEGG or MetaCyc, so a group may be only a fragment of its pathway.

1. 4-amino-4-deoxychorismate synthase (ADCS), EC 2.6.1.85
   Chorismate + L-Glutamine → 4-amino-4-deoxychorismate + L-Glutamate  (cytosol)
   Genes: k141_250_5 or k141_49_1 or k141_49_2 or (k141_250_5 and k141_49_2) or (k141_49_1 and k141_49_2)

2. 4-aminobenzoate synthase (ADCL), EC 4.1.3.38
   4-amino-4-deoxychorismate → 4-Aminobenzoate + H+ + Pyruvate  (cytosol)
   Genes: k141_110_6 or k141_228_25 or k141_250_5 or k141_49_2

3. Dihydropteroate synthase (DHPS2), EC 2.5.1.15
   4-Aminobenzoate + 6-hydroxymethyl-dihydropterin pyrophosphate → Dihydropteroate + Diphosphate  (cytosol)
   Genes: k141_148_78

4. Dihydrofolate synthase (DHFS), EC 6.3.2.12, 6.3.2.17
   ATP + Dihydropteroate + L-Glutamate → ADP + 7,8-Dihydrofolate + H+ + Phosphate  (cytosol)
   Genes: k141_133_26

5. Dihydrofolate reductase (DHFR), EC 1.5.1.3
   7,8-Dihydrofolate + H+ + NADPH ⇌ NADP+ + 5,6,7,8-Tetrahydrofolate  (cytosol)
   Genes: k141_124_64 or k141_204_41 or k141_204_42

6. 1-deoxy-D-xylulose 5-phosphate synthase (DXPS), EC 2.2.1.7
   Glyceraldehyde 3-phosphate + H+ + Pyruvate → CO2 + 1-deoxy-D-xylulose 5-phosphate  (cytosol)
   Genes: k141_157_22 or k141_184_27

7. 1-deoxy-D-xylulose reductoisomerase (DXPRIi), EC 1.1.1.267
   1-deoxy-D-xylulose 5-phosphate + H+ + NADPH → 2-C-methyl-D-erythritol 4-phosphate + NADP+  (cytosol)
   Genes: k141_126_33

8. 2-C-methyl-D-erythritol 4-phosphate cytidylyltransferase (MEPCT), EC 2.7.7.60
   2-C-methyl-D-erythritol 4-phosphate + CTP + H+ → 4-(cytidine 5'-diphospho)-2-C-methyl-D-erythritol + Diphosphate  (cytosol)
   Genes: k141_55_27 or k141_55_67

9. 4-(cytidine 5'-diphospho)-2-C-methyl-D-erythritol kinase (CDPMEK), EC 2.7.1.148
   4-(cytidine 5'-diphospho)-2-C-methyl-D-erythritol + ATP → 2-phospho-4-(cytidine 5'-diphospho)-2-C-methyl-D-erythritol + ADP + H+  (cytosol)
   Genes: k141_263_11

10. 2-C-methyl-D-erythritol 2,4-cyclodiphosphate synthase (MECDPS), EC 4.6.1.12
   2-phospho-4-(cytidine 5'-diphospho)-2-C-methyl-D-erythritol → 2-C-methyl-D-erythritol 2,4-cyclodiphosphate + CMP  (cytosol)
   Genes: k141_55_67

11. 2C-methyl-D-erythritol 2,4 cyclodiphosphate dehydratase (MECDPDH2)
   2-C-methyl-D-erythritol 2,4-cyclodiphosphate + NADH → 1-hydroxy-2-methyl-2-(E)-butenyl 4-diphosphate + H2O + NAD+  (cytosol)
   Genes: k141_57_42

12. 1-hydroxy-2-methyl-2-(E)-butenyl 4-diphosphate reductase (dmpp) (DMPPS), EC 1.17.1.2
   1-hydroxy-2-methyl-2-(E)-butenyl 4-diphosphate + H+ + NADH → Dimethylallyl diphosphate + H2O + NAD+  (cytosol)
   Genes: k141_204_55 or k141_227_35

13. Dimethylallyltranstransferase (DMATT), EC 2.5.1.1
   Dimethylallyl diphosphate + Isopentenyl diphosphate → Geranyl diphosphate + Diphosphate  (cytosol)
   Genes: k141_111_40 or k141_204_52

14. Geranyltranstransferase (GRTT), EC 2.5.1.10
   Geranyl diphosphate + Isopentenyl diphosphate → Farnesyl diphosphate + Diphosphate  (cytosol)
   Genes: k141_111_40 or k141_148_16 or k141_204_52

15. Octaprenyl pyrophosphate synthase (OCTDPS), EC 2.5.1.90
   Farnesyl diphosphate + 5 Isopentenyl diphosphate → All-trans-Octaprenyl diphosphate + 5 Diphosphate  (cytosol)
   Genes: k141_111_40

16. 1,4-dihydroxy-2-naphthoate octaprenyltransferase (DHNAOT4), EC 2.5.1.74
   1,4-Dihydroxy-2-naphthoate + H+ + All-trans-Octaprenyl diphosphate → 2-Demethylmenaquinol 8 + CO2 + Diphosphate  (cytosol)
   Genes: k141_204_18

17. S-adenosylmethione:2-demthylmenaquinole methyltransferase (menaquinone 8) (AMMQLT8), EC 2.1.1.163
   2-Demethylmenaquinol 8 + S-Adenosyl-L-methionine → S-Adenosyl-L-homocysteine + H+ + Menaquinol 8  (cytosol)
   Genes: k141_125_34

18. Undecaprenyl diphosphate synthase (UDCPDPS), EC 2.5.1.31
   Farnesyl diphosphate + 8 Isopentenyl diphosphate + H+ → 8 Diphosphate + Undecaprenyl diphosphate  (cytosol)
   Genes: k141_148_16 or (k141_111_40 and k141_148_16)

19. 1-hydroxy-2-methyl-2-(E)-butenyl 4-diphosphate reductase (ipdp) (IPDPS), EC 1.17.1.2
   1-hydroxy-2-methyl-2-(E)-butenyl 4-diphosphate + H+ + NADH → H2O + Isopentenyl diphosphate + NAD+  (cytosol)
   Genes: k141_227_35

20. Pyridoxine 5'-phosphate synthase (PDX5PS)
   1-deoxy-D-xylulose 5-phosphate + NAD+ + O-Phospho-4-hydroxy-L-threonine → CO2 + 2 H2O + H+ + NADH + Pyridoxine 5'-phosphate + Phosphate  (cytosol)
   Genes: k141_248_25 or (k141_248_25 and k141_55_32)

21. Pyridoxine 5'-phosphate oxidase (PDX5POi), EC 1.4.3.5
   O2 + Pyridoxine 5'-phosphate → Hydrogen peroxide + Pyridoxal 5'-phosphate  (cytosol)
   Genes: k141_194_8

22. D-alanine transaminase (ALATA_D2)
   D-Alanine + Pyridoxal 5'-phosphate → Pyridoxamine 5'-phosphate + Pyruvate  (cytosol)
   Genes: k141_173_17

23. Pyridoxamine 5'-phosphate oxidase (PYAM5PO), EC 1.4.3.5
   H2O + O2 + Pyridoxamine 5'-phosphate → Hydrogen peroxide + Ammonium + Pyridoxal 5'-phosphate  (cytosol)
   Genes: k141_194_8

24. Alanine transaminase (ALATA_L2)
   L-Alanine + Pyridoxal 5'-phosphate → Pyridoxamine 5'-phosphate + Pyruvate  (cytosol)
   Genes: k141_173_17

25. Pyridoxal 5-phosphate phosphatase (PYDXPP), EC 3.1.3.74
   H2O + Pyridoxal 5'-phosphate → Phosphate + Pyridoxal  (cytosol)
   Genes: k141_228_24

26. Pyridoxine 5-phosphate phosphatase (PDXPP), EC 3.1.3.74
   H2O + Pyridoxine 5'-phosphate → Phosphate + Pyridoxine  (cytosol)
   Genes: k141_228_24

27. Pyridoxine kinase (PYDXNK), EC 2.7.1.35
   ATP + Pyridoxine → ADP + H+ + Pyridoxine 5'-phosphate  (cytosol)
   Genes: k141_168_2

28. Thiazole phosphate synthesis (THZPSN)
   ATP + L-Cysteine + 1-deoxy-D-xylulose 5-phosphate + L-Tyrosine → 4-Hydroxy-benzyl alcohol + 4-Methyl-5-(2-phosphoethyl)-thiazole + L-Alanine + AMP + CO2 + H2O + H+ + Diphosphate  (cytosol)
   Genes: k141_115_23 or k141_18_11 or k141_18_8 or k141_81_27 or (k141_115_23 and k141_18_11) or (k141_115_23 and k141_18_8) or (k141_18_11 and k141_18_8 and k141_18_9) or (k141_18_11 and k141_18_13 and k141_18_8 and k141_18_9)

29. Thiamine-phosphate diphosphorylase (TMPPP), EC 2.5.1.3
   2-Methyl-4-amino-5-hydroxymethylpyrimidine diphosphate + 4-Methyl-5-(2-phosphoethyl)-thiazole + H+ → Diphosphate + Thiamin monophosphate  (cytosol)
   Genes: k141_18_12 or k141_226_12

30. Thiamine-phosphate kinase (TMPK), EC 2.7.4.16
   ATP + Thiamin monophosphate → ADP + Thiamine diphosphate  (cytosol)
   Genes: k141_134_14

31. 2-oxoglutarate decarboxylase (OXGDC2), EC 4.1.1.71
   2-Oxoglutarate + H+ + Thiamine diphosphate → CO2 + Succinate semialdehyde-thiamin diphosphate anion  (cytosol)
   Genes: k141_228_26

32. 2-succinyl-6-hydroxy-2,4-cyclohexadiene 1-carboxylate synthase (SHCHCS2)
   Isochorismate + Succinate semialdehyde-thiamin diphosphate anion → 2-Succinyl-6-hydroxy-2,4-cyclohexadiene-1-carboxylate + Pyruvate + Thiamine diphosphate  (cytosol)
   Genes: k141_228_26

33. O-succinylbenzoate-CoA synthase (SUCBZS), EC 4.2.1.113
   2-Succinyl-6-hydroxy-2,4-cyclohexadiene-1-carboxylate → H2O + O-Succinylbenzoate  (cytosol)

34. O-succinylbenzoate-CoA ligase (SUCBZL), EC 6.2.1.26
   ATP + CoA + O-Succinylbenzoate → AMP + Diphosphate + O-Succinylbenzoyl-CoA  (cytosol)
   Genes: k141_221_2

35. 1,4-dihydroxy-2-napthoyl-CoA synthase (DHNCOAS)
   H+ + O-Succinylbenzoyl-CoA → 1,4-dihydroxy-2-napthoyl-CoA + H2O  (cytosol)
   Genes: k141_228_27

36. 1,4-dihydroxy-2-napthoyl-CoA thioesterase (DHNCOAT)
   1,4-dihydroxy-2-napthoyl-CoA + H2O → CoA + 1,4-Dihydroxy-2-naphthoate + H+  (cytosol)
   Genes: k141_228_24

37. Naphthoate synthase (NPHS), EC 4.1.3.36
   O-Succinylbenzoyl-CoA → CoA + 1,4-Dihydroxy-2-naphthoate  (cytosol)
   Genes: k141_228_27

38. Thiamin pyrophosphatase (TDP), EC 3.6.1.-, 3.6.1.15
   H2O + Thiamine diphosphate → H+ + Phosphate + Thiamin monophosphate  (cytosol)
   Genes: k141_271_49

39. 8-amino-7-oxononanoate synthase (AOXSr), EC 2.3.1.47
   L-Alanine + H+ + Pimeloyl-CoA ⇌ 8-Amino-7-oxononanoate + CO2 + CoA  (cytosol)
   Genes: k141_184_67 or k141_258_21 or k141_43_27

40. Adenosylmethionine-8-amino-7-oxononanoate transaminase (AMAOTr), EC 2.6.1.62
   8-Amino-7-oxononanoate + S-Adenosyl-L-methionine ⇌ S-Adenosyl-4-methylthio-2-oxobutanoate + 7,8-Diaminononanoate  (cytosol)
   Genes: k141_184_66

41. Dethiobiotin synthase (DBTS), EC 6.3.3.3
   ATP + CO2 + 7,8-Diaminononanoate → ADP + Dethiobiotin + 3 H+ + Phosphate  (cytosol)
   Genes: k141_184_70

42. Biotin synthase (ala-L producing) (BTS2)
   L-Cysteine + Dethiobiotin ⇌ L-Alanine + Biotin + 2 H+  (cytosol)
   Genes: k141_184_66

43. Biotin synthase (BTS3r), EC 2.8.1.6
   Dethiobiotin + 2 Sulfur ⇌ Biotin + Hydrogen sulfide  (cytosol)
   Genes: k141_184_66 or k141_81_28

44. Biotin synthase (BTS4), EC 2.8.1.6
   S-Adenosyl-L-methionine + Dethiobiotin + Sulfur → Biotin + 5'-Deoxyadenosine + H+ + L-Methionine  (cytosol)
   Genes: k141_184_66

45. 5'-deoxyadenosine nuclosidase (5DOAN)
   5'-Deoxyadenosine + H2O → 5'-deoxyribose + Adenine  (cytosol)

46. DTBTST
   2 S-Adenosyl-L-methionine + Dethiobiotin + Sulfur → Biotin + 2 5'-Deoxyadenosine + 2 L-Methionine  (cytosol)
   Genes: k141_184_66

47. Glutamyl-tRNA synthetase (GLUTRS), EC 6.1.1.17, 6.1.1.24
   ATP + L-Glutamate + TRNA (Glu) → AMP + L-Glutamyl-tRNA(Glu) + Diphosphate  (cytosol)
   Genes: k141_133_16 or k141_93_8

48. Glutamyl-tRNA reductase (GLUTRR), EC 1.2.1.70
   L-Glutamyl-tRNA(Glu) + H+ + NADPH → L-Glutamate 1-semialdehyde + NADP+ + TRNA (Glu)  (cytosol)

49. Glutamate-1-semialdehyde aminotransferase (G1SAT), EC 5.4.3.8
   L-Glutamate 1-semialdehyde ⇌ 5-Amino-4-oxopentanoate  (cytosol)

50. Porphobilinogen synthase (PPBNGS), EC 4.2.1.24
   2 5-Amino-4-oxopentanoate → 2 H2O + H+ + Porphobilinogen  (cytosol)

51. O-Phospho-4-hydroxy-L-threonine:2-oxoglutarate aminotransferase (OHPBAT), EC 2.6.1.52
   L-Glutamate + 2-Oxo-3-hydroxy-4-phosphobutanoate ⇌ 2-Oxoglutarate + O-Phospho-4-hydroxy-L-threonine  (cytosol)
   Genes: k141_70_59

52. 2-succinyl-5-enolpyruvyl-6-hydroxy-3-cyclohexene-1-carboxylate synthase (SEPHCHCS), EC 2.2.1.9
   2-Oxoglutarate + H+ + Isochorismate → 2-succinyl-5-enolpyruvyl-6-hydroxy-3-cyclohexene-1-carboxylate + CO2  (cytosol)
   Genes: k141_228_26

53. 2-succinyl-6-hydroxy-2,4-cyclohexadiene 1-carboxylate synthase (SHCHCS3), EC 4.2.99.20
   2-succinyl-5-enolpyruvyl-6-hydroxy-3-cyclohexene-1-carboxylate → 2-Succinyl-6-hydroxy-2,4-cyclohexadiene-1-carboxylate + Pyruvate  (cytosol)
   Genes: k141_228_26

54. 4-Hydroxy-L-threonine synthase (4HTHRS), EC 4.2.3.1
   H2O + O-Phospho-4-hydroxy-L-threonine → 4-Hydroxy-L-threonine + Phosphate  (cytosol)
   Genes: k141_266_14

55. 4-Hydroxy-L-threonine kinase (4HTHRK), EC 2.7.1
   4-Hydroxy-L-threonine + ATP → ADP + H+ + O-Phospho-4-hydroxy-L-threonine  (cytosol)

56. 4-amino-2-methyl-5-phosphomethylpyrimidine synthetase (AMPMS2)
   5-amino-1-(5-phospho-D-ribosyl)imidazole + H2O + NAD+ → 4-Amino-2-methyl-5-phosphomethylpyrimidine + 2 Formate + 3 H+ + NADH  (cytosol)
   Genes: k141_18_10

57. Phosphomethylpyrimidine kinase (PMPK), EC 2.7.4.7
   4-Amino-2-methyl-5-phosphomethylpyrimidine + ATP → 2-Methyl-4-amino-5-hydroxymethylpyrimidine diphosphate + ADP  (cytosol)
   Genes: k141_168_2 or k141_226_12

58. Aspartate 1-decarboxylase (ASP1DC), EC 4.1.1.11, 4.1.1.15
   L-Aspartate + H+ → Beta-Alanine + CO2  (cytosol)
   Genes: k141_129_5 or k141_199_55

59. Pantothenate synthase (PANTS), EC 6.3.2.1
   Beta-Alanine + ATP + (R)-Pantoate → AMP + H+ + (R)-Pantothenate + Diphosphate  (cytosol)
   Genes: k141_199_54

60. Pantothenate kinase (PNTK), EC 2.7.1.33
   ATP + (R)-Pantothenate → D-4'-Phosphopantothenate + ADP + H+  (cytosol)

61. Phosphopantothenate-cysteine ligase (PPNCL2), EC 6.3.2.5
   D-4'-Phosphopantothenate + CTP + L-Cysteine → N-((R)-4-Phosphopantothenoyl)-L-cysteine + CMP + H+ + Diphosphate  (cytosol)
   Genes: k141_258_12

62. Phosphopantothenoylcysteine decarboxylase (PPCDC), EC 4.1.1.36
   N-((R)-4-Phosphopantothenoyl)-L-cysteine + H+ → CO2 + Pantetheine 4'-phosphate  (cytosol)
   Genes: k141_258_12

63. Pantetheine-phosphate adenylyltransferase (PTPATi), EC 2.7.7.3
   ATP + H+ + Pantetheine 4'-phosphate → Dephospho-CoA + Diphosphate  (cytosol)
   Genes: k141_139_15 or k141_52_79

64. Dephospho-CoA kinase (DPCOAK), EC 2.7.1.24
   ATP + Dephospho-CoA → ADP + CoA + H+  (cytosol)
   Genes: k141_33_16

65. L-aspartate oxidase (ASPO3)
   L-Aspartate + Ubiquinone-8 → H+ + Iminoaspartate + Ubiquinol-8  (cytosol)
   Genes: k141_271_17

66. Quinolinate synthase (QULNS), EC 2.5.1.72
   Dihydroxyacetone phosphate + Iminoaspartate → 2 H2O + Phosphate + Quinolinate  (cytosol)
   Genes: k141_271_31

67. Nicotinate-nucleotide diphosphorylase (carboxylating) (NNDPR), EC 2.4.2.19
   2 H+ + 5-Phospho-alpha-D-ribose 1-diphosphate + Quinolinate → CO2 + Nicotinate D-ribonucleotide + Diphosphate  (cytosol)
   Genes: k141_194_29

68. L-aspartate oxidase (ASPO4)
   L-Aspartate + Menaquinone 8 → H+ + Iminoaspartate + Menaquinol 8  (cytosol)
   Genes: k141_271_17

69. L-aspartate oxidase (ASPO5), EC 1.5.99
   L-Aspartate + Fumarate → H+ + Iminoaspartate + Succinate  (cytosol)
   Genes: k141_271_17

70. L-aspartate oxidase (ASPO6), EC 1.4.3.16
   L-Aspartate + O2 → Hydrogen peroxide + H+ + Iminoaspartate  (cytosol)
   Genes: k141_271_17

71. 6-carboxyhexanoate-CoA ligase (CHCOAL), EC 6.2.1.14
   ATP + CoA + Pimelate → AMP + Pimeloyl-CoA + Diphosphate  (cytosol)

72. 3,4-Dihydroxy-2-butanone-4-phosphate synthase (DB4PS), EC 4.1.99.12
   D-Ribulose 5-phosphate → 3,4-dihydroxy-2-butanone 4-phosphate + Formate  (cytosol)
   Genes: k141_218_14

73. Riboflavin synthase (RBFSa), EC 2.5.1.78, 2.5.1.9
   4-(1-D-Ribitylamino)-5-aminouracil + 3,4-dihydroxy-2-butanone 4-phosphate → 6,7-Dimethyl-8-(1-D-ribityl)lumazine + 2 H2O + Phosphate  (cytosol)
   Genes: k141_133_10 or k141_199_4 or (k141_133_10 and k141_199_4)

74. Riboflavin synthase (RBFSb), EC 2.5.1.9
   2 6,7-Dimethyl-8-(1-D-ribityl)lumazine → 4-(1-D-Ribitylamino)-5-aminouracil + Riboflavin C17H20N4O6  (cytosol)
   Genes: k141_133_10 or k141_199_4 or (k141_133_10 and k141_199_4)

75. Riboflavin kinase (RBFK), EC 2.7.1.26
   ATP + Riboflavin C17H20N4O6 → ADP + FMN C17H19N4O9P + H+  (cytosol)
   Genes: k141_57_66

76. FMN adenylyltransferase (FMNAT), EC 2.7.7.2
   ATP + FMN C17H19N4O9P + H+ → FAD + Diphosphate  (cytosol)
   Genes: k141_57_66

77. FMN reductase (FMNRx2), EC 1.5.1.-, 1.5.1.38, 1.5.1.39
   FMN C17H19N4O9P + H+ + NADPH → Reduced FMN + NADP+  (cytosol)
   Genes: k141_184_37 or k141_222_7

78. 2 3 dihydroxybenzoylserine hydrolase (DHBSH_1)
   2,3-dihydroxybenzoylserine + H2O → 2,3-Dihydroxybenzoate + L-Serine  (cytosol)

79. 2,3-dihydro-2,3-dihydroxybenzoate dehydrogenase (DHBD), EC 1.3.1.28
   2,3-Dihydro-2,3-dihydroxybenzoate + NAD+ ⇌ 2,3-Dihydroxybenzoate + H+ + NADH  (cytosol)
   Genes: k141_124_64

80. 1-Deoxy-D-xylulose kinase (DXYLK), EC 2.7.1
   ATP + 1-deoxy-D-xylulose → ADP + 1-deoxy-D-xylulose 5-phosphate + H+  (cytosol)
   Genes: k141_160_73 or k141_226_15

81. Erythrose 4-phosphate dehydrogenase (E4PD), EC 1.2.1.72
   D-Erythrose 4-phosphate + H2O + NAD+ ⇌ 4-Phospho-D-erythronate + 2 H+ + NADH  (cytosol)
   Genes: k141_199_14

82. Erythronate 4-phosphate (4per) dehydrogenase (PERD), EC 1.1.1.290
   4-Phospho-D-erythronate + NAD+ ⇌ H+ + NADH + 2-Oxo-3-hydroxy-4-phosphobutanoate  (cytosol)
   Genes: k141_167_21 or k141_194_10

83. GDP diphosphokinase (GDPDPK), EC 2.7.6.5
   ATP + GDP → AMP + H+ + Guanosine 3',5'-bis(diphosphate)  (cytosol)
   Genes: k141_197_16 or k141_40_43

84. Guanosine-3',5'-bis(diphosphate) 3'-diphosphatase (PPGPPDP), EC 3.1.7.2
   H2O + Guanosine 3',5'-bis(diphosphate) → GDP + Diphosphate  (cytosol)
   Genes: k141_197_16 or k141_248_50

85. Glutathione oxidoreductase (GTHOr), EC 1.8.1.7
   Oxidized glutathione + H+ + NADPH ⇌ 2 Reduced glutathione + NADP+  (cytosol)
   Genes: k141_243_14 or k141_57_6

86. Glutathione hydralase (periplasmic) (GTHRDHpp), EC 3.4.19.13
   Reduced glutathione + H2O → Cys Gly + L-Glutamate  (periplasm)

87. GTP cyclohydrolase I (GTPCI), EC 3.5.4.16
   GTP + H2O → 2-Amino-4-hydroxy-6-(erythro-1,2,3-trihydroxypropyl)dihydropteridine triphosphate + Formate + H+  (cytosol)
   Genes: k141_55_19

88. Dihydroneopterin triphosphate pyrophosphatase (DNTPPA), EC 3.6.1.67
   2-Amino-4-hydroxy-6-(erythro-1,2,3-trihydroxypropyl)dihydropteridine triphosphate + H2O → Dihydroneopterin monophosphate + H+ + Diphosphate  (cytosol)
   Genes: k141_121_3 or k141_70_43 or k141_81_14

89. Dihydroneopterin monophosphate dephosphorylase (DNMPPA), EC 3.6.1.-
   Dihydroneopterin monophosphate + H2O → Dihydroneopterin + Phosphate  (cytosol)
   Genes: k141_226_25 or k141_70_43 or k141_81_14

90. Dihydroneopterin aldolase reversible (DHNPA2r), EC 4.1.2.25
   Dihydroneopterin ⇌ 6-hydroxymethyl dihydropterin + Glycolaldehyde  (cytosol)
   Genes: k141_217_1 or k141_8_9

91. 6-hydroxymethyl-dihydropterin pyrophosphokinase (HPPK2), EC 2.7.6.3
   6-hydroxymethyl dihydropterin + ATP → 6-hydroxymethyl-dihydropterin pyrophosphate + AMP + H+  (cytosol)
   Genes: k141_148_78 or k141_181_6

92. GTP cyclohydrolase II (25drapp) (GTPCII2), EC 3.5.4.25
   GTP + 3 H2O → 2,5-Diamino-6-(ribosylamino)-4-(3H)-pyrimidinone 5'-phosphate + Formate + 2 H+ + Diphosphate  (cytosol)
   Genes: k141_218_14

93. Diaminohydroxyphosphoribosylaminopryrimidine deaminase (25drapp) (DHPPDA2), EC 3.5.4.26
   2,5-Diamino-6-(ribosylamino)-4-(3H)-pyrimidinone 5'-phosphate + H2O + H+ → 5-Amino-6-(5'-phosphoribosylamino)uracil + Ammonium  (cytosol)
   Genes: k141_148_14

94. 5-amino-6-(5-phosphoribosylamino)uracil reductase (APRAUR), EC 1.1.1.193
   5-Amino-6-(5'-phosphoribosylamino)uracil + H+ + NADPH → 5-Amino-6-(5'-phosphoribitylamino)uracil + NADP+  (cytosol)
   Genes: k141_148_14

95. Pyrimidine phosphatase (PMDPHT), EC 3.1.3.-, 3.1.3.104
   5-Amino-6-(5'-phosphoribitylamino)uracil + H2O → 4-(1-D-Ribitylamino)-5-aminouracil + Phosphate  (cytosol)
   Genes: k141_174_8 or (k141_133_10 and k141_199_4)

96. GTP diphosphokinase (GTPDPK), EC 2.7.6.5
   ATP + GTP → AMP + Guanosine 3'-diphosphate 5'-triphosphate + H+  (cytosol)
   Genes: k141_197_16 or k141_40_43

97. Guanosine 3'-diphosphate 5'-triphosphate 3'-diphosphatase (GDPTPDP), EC 3.1.7.2
   Guanosine 3'-diphosphate 5'-triphosphate + H2O → GTP + Diphosphate  (cytosol)
   Genes: k141_197_16 or k141_248_50

98. Hydroxyethylthiazole kinase (HETZK), EC 2.7.1.50
   4-Methyl-5-(2-hydroxyethyl)-thiazole + ATP → 4-Methyl-5-(2-phosphoethyl)-thiazole + ADP + H+  (cytosol)
   Genes: k141_18_12 or k141_81_27

99. Hydroxymethylpyrimidine kinase (ATP) (HMPK1), EC 2.7.1.49
   4-Amino-5-hydroxymethyl-2-methylpyrimidine + ATP → 4-Amino-2-methyl-5-phosphomethylpyrimidine + ADP + H+  (cytosol)
   Genes: k141_226_12

100. Isochorismate synthase (ICHORS), EC 5.4.4.2
   Chorismate ⇌ Isochorismate  (cytosol)
   Genes: k141_228_26 or k141_250_5

101. Isochorismatase (ICHORT), EC 3.3.2.1
   H2O + Isochorismate → 2,3-Dihydro-2,3-dihydroxybenzoate + Pyruvate  (cytosol)

102. Lipoate-ATP adenylate transferase (LIPATPT), EC 2.7.7.63, 6.3.1.20
   ATP + Lipoate + H+ → Lipoyl-AMP + Diphosphate  (cytosol)
   Genes: k141_34_54

103. Lipoyl-adenylate protein ligase (LIPAMPL)
   Lipoyl-AMP → AMP + Lipoate (protein bound)  (cytosol)
   Genes: k141_34_54

104. L threonine kinase (LTHRK), EC 2.7.1.177
   ATP + L-Threonine → ADP + H+ + L-Threonine O-3-phosphate  (cytosol)
   Genes: k141_116_7

105. 3-methyl-2-oxobutanoate hydroxymethyltransferase (MOHMT), EC 2.1.2.11
   3-Methyl-2-oxobutanoate + H2O + 5,10-Methylenetetrahydrofolate → 2-Dehydropantoate + 5,6,7,8-Tetrahydrofolate  (cytosol)
   Genes: k141_40_40

106. 2-dehydropantoate 2-reductase (DPR), EC 1.1.1.169
   2-Dehydropantoate + H+ + NADPH → NADP+ + (R)-Pantoate  (cytosol)
   Genes: k141_131_41

107. NAD diphosphatase (NADDP), EC 3.6.1.22, 3.6.1.9
   H2O + NAD+ → AMP + 2 H+ + NMN  (cytosol)
   Genes: k141_243_12 or k141_43_3 or k141_88_11

108. Nicotinamide-nucleotide adenylyltransferase (NMNAT), EC 2.7.7.1, 2.7.7.18
   ATP + H+ + NMN → NAD+ + Diphosphate  (cytosol)
   Genes: k141_204_16

109. Nicotinamide-nucleotide amidase (NMNDA), EC 3.5.1.42
   H2O + NMN → Ammonium + Nicotinate D-ribonucleotide  (cytosol)
   Genes: k141_206_25

110. NAD kinase (NADK), EC 2.7.1.23
   ATP + NAD+ → ADP + H+ + NADP+  (cytosol)
   Genes: k141_55_33

111. NAD nucleosidase (NADN), EC 3.2.2.5, 3.2.2.6, 3.5.1.-
   H2O + NAD+ → ADPribose + H+ + Nicotinamide  (cytosol)

112. NAD synthase (nh3) (NADS1), EC 6.3.1.5, 6.3.5.1
   ATP + Deamino-NAD+ + Ammonium → AMP + H+ + NAD+ + Diphosphate  (cytosol)
   Genes: k141_42_31

113. Nicotinic acid mononucleotide pyrophosphorylase (NAMNPP), EC 6.3.4.21
   ATP + H2O + Nicotinate + 5-Phospho-alpha-D-ribose 1-diphosphate → ADP + Nicotinate D-ribonucleotide + Phosphate + Diphosphate  (cytosol)
   Genes: k141_91_20

114. Pyridoxamine kinase (PYDAMK), EC 2.7.1.35
   ATP + Pyridoxamine → ADP + H+ + Pyridoxamine 5'-phosphate  (cytosol)
   Genes: k141_168_2

115. Ribosylnicotinamide kinase (RNMK), EC 2.7.1.22
   ATP + N Ribosylnicotinamide → ADP + H+ + NMN  (cytosol)

116. Tyrosine lyase (TYRL), EC 4.1.99.19
   S-Adenosyl-L-methionine + NADPH + L-Tyrosine → P-Cresol + 5'-Deoxyadenosine + Dehydroglycine + H+ + L-Methionine + NADP+  (cytosol)
   Genes: k141_18_11

117. Uroporphyrinogen-III synthase (UPP3S), EC 4.2.1.75
   Hydroxymethylbilane → H2O + Uroporphyrinogen III  (cytosol)

118. Uroporphyrinogen methyltransferase (UPP3MT), EC 2.1.1.107
   2 S-Adenosyl-L-methionine + Uroporphyrinogen III → 2 S-Adenosyl-L-homocysteine + Dihydrosirohydrochlorin + H+  (cytosol)
   Genes: k141_186_4

119. Sirohydrochlorin dehydrogenase (NAD) (SHCHD2), EC 1.3.1.76
   Dihydrosirohydrochlorin + NAD+ → H+ + NADH + Sirohydrochlorin  (cytosol)
   Genes: k141_186_4

120. Sirohydrochlorin ferrochelatase (SHCHF), EC 4.99.1.4
   Fe2+ + Sirohydrochlorin → 3 H+ + Siroheme  (cytosol)
   Genes: k141_186_4

121. Uroporphyrinogen decarboxylase (uroporphyrinogen III) (UPPDC1), EC 4.1.1.37
   4 H+ + Uroporphyrinogen III → 4 CO2 + Coproporphyrinogen III  (cytosol)

122. Coproporphyrinogen oxidase (O2 required) (CPPPGO), EC 1.3.3.3
   Coproporphyrinogen III + 2 H+ + O2 → 2 CO2 + 2 H2O + Protoporphyrinogen IX  (cytosol)
   Genes: k141_51_89

123. Protoporphyrinogen oxidase (aerobic) (PPPGO), EC 1.3.3.4
   1.5 O2 + Protoporphyrinogen IX → 3 H2O + Protoporphyrin  (cytosol)
   Genes: k141_148_13

124. Ferrochelatase (FCLT), EC 4.99.1.1
   Fe2+ + Protoporphyrin → 2 H+ + Protoheme  (cytosol)
   Genes: k141_113_36

125. Oxygen Independent coproporphyrinogen-III oxidase (CPPPGO2), EC 1.3.98.3, 1.3.99.22
   2 S-Adenosyl-L-methionine + Coproporphyrinogen III → 2 CO2 + 2 5'-Deoxyadenosine + 2 L-Methionine + Protoporphyrinogen IX  (cytosol)
   Genes: k141_51_89